Pathway: Phenylalanine, tyrosine and tryptophan biosynthesis - Corynebacterium pseudotuberculosis 316
KEGG pathway cpg00400
Organism: Corynebacterium pseudotuberculosis 316 (Prokaryotes > Bacteria > Actinomycetota > Corynebacterium)
The steps and any description are KEGG's general ones. This genome's genes are matched to them by orthology.
Class: Metabolism > Amino acid metabolism

[Tryptophan biosynthesis, chorismate => tryptophan (module M00023, complete in this genome)]
(1) Chorismate => Anthranilate. Chorismate + Ammonia <=> Anthranilate + Pyruvate + H2O (R00985, EC 4.1.3.27). Catalysed by anthranilate synthase component I: CP316_10725; anthranilate synthase component II: CP316_10730. Alternatively: Chorismate + L-Glutamine <=> Anthranilate + Pyruvate + L-Glutamate (R00986, EC 4.1.3.27). Catalysed by anthranilate synthase component I: CP316_10725; anthranilate synthase component II: CP316_10730.
(2) Anthranilate <=> N-(5-Phospho-D-ribosyl)anthranilate. N-(5-Phospho-D-ribosyl)anthranilate + Diphosphate <=> Anthranilate + 5-Phospho-alpha-D-ribose 1-diphosphate (R01073, EC 2.4.2.18). Catalysed by anthranilate phosphoribosyltransferase: trpD (CP316_10735).
(3) N-(5-Phospho-D-ribosyl)anthranilate <=> 1-(2-Carboxyphenylamino)-1-deoxy-D-ribulose 5-phosphate (R03509, EC 5.3.1.24). Catalysed by indole-3-glycerol phosphate synthase / phosphoribosylanthranilate isomerase: trpCF (CP316_10740); phosphoribosyl isomerase A: priA (CP316_07005).
(4) 1-(2-Carboxyphenylamino)-1-deoxy-D-ribulose 5-phosphate <=> Indoleglycerol phosphate. 1-(2-Carboxyphenylamino)-1-deoxy-D-ribulose 5-phosphate <=> Indoleglycerol phosphate + CO2 + H2O (R03508, EC 4.1.1.48). Catalysed by indole-3-glycerol phosphate synthase: trpC (CP316_06980); indole-3-glycerol phosphate synthase / phosphoribosylanthranilate isomerase: trpCF.
(5) Indoleglycerol phosphate <=> L-Tryptophan. L-Serine + Indoleglycerol phosphate <=> L-Tryptophan + D-Glyceraldehyde 3-phosphate + H2O (R02722, EC 4.2.1.20). Catalysed by tryptophan synthase alpha chain: trpA (CP316_10750); tryptophan synthase beta chain: trpB (CP316_10745).

[Shikimate pathway, phosphoenolpyruvate + erythrose-4P => chorismate (module M00022, partly present)]
(1) Phosphoenolpyruvate + D-Erythrose 4-phosphate => 2-Dehydro-3-deoxy-D-arabino-heptonate 7-phosphate. Phosphoenolpyruvate + D-Erythrose 4-phosphate + H2O <=> 2-Dehydro-3-deoxy-D-arabino-heptonate 7-phosphate + Orthophosphate (R01826, EC 2.5.1.54). Catalysed by 3-deoxy-7-phosphoheptulonate synthase: CP316_07285.
(2) 2-Dehydro-3-deoxy-D-arabino-heptonate 7-phosphate => 3-Dehydroquinate. 2-Dehydro-3-deoxy-D-arabino-heptonate 7-phosphate <=> 3-Dehydroquinate + Orthophosphate (R03083, EC 4.2.3.4). Catalysed by 3-dehydroquinate synthase: CP316_05905.
(3) 3-Dehydroquinate <=> 3-Dehydroshikimate. 3-Dehydroquinate <=> 3-Dehydroshikimate + H2O (R03084, EC 4.2.1.10). Catalysed by 3-dehydroquinate dehydratase II: aroQ (CP316_05900).
(4) 3-Dehydroshikimate <=> Shikimate. Reaction R02413. No gene is listed for this step.
(5) Shikimate => Shikimate 3-phosphate. ATP + Shikimate <=> ADP + Shikimate 3-phosphate (R02412, EC 2.7.1.71). Catalysed by shikimate kinase: CP316_05910.
(6) Shikimate 3-phosphate <=> 5-O-(1-Carboxyvinyl)-3-phosphoshikimate. Phosphoenolpyruvate + Shikimate 3-phosphate <=> Orthophosphate + 5-O-(1-Carboxyvinyl)-3-phosphoshikimate (R03460, EC 2.5.1.19). Catalysed by 3-phosphoshikimate 1-carboxyvinyltransferase: aroA (CP316_02785).
(7) 5-O-(1-Carboxyvinyl)-3-phosphoshikimate => Chorismate. 5-O-(1-Carboxyvinyl)-3-phosphoshikimate <=> Chorismate + Orthophosphate (R01714, EC 4.2.3.5). Catalysed by chorismate synthase: aroC (CP316_05915).

[Phenylalanine biosynthesis, chorismate => phenylpyruvate => phenylalanine (module M00024, partly present)]
(1) Chorismate <=> Prephenate (R01715, EC 5.4.99.5). Catalysed by chorismate mutase: CP316_03345.
(2) Prephenate => Phenylpyruvate. Prephenate <=> Phenylpyruvate + H2O + CO2 (R01373, EC 4.2.1.51). Catalysed by prephenate dehydratase: pheA (CP316_10220).
(3) Phenylpyruvate <=> L-Phenylalanine. L-Phenylalanine + 2-Oxoglutarate <=> Phenylpyruvate + L-Glutamate (R00694, EC 2.6.1.9). Catalysed by histidinol-phosphate aminotransferase: hisC (CP316_00705), CP316_07030, CP316_07615.

[Tyrosine biosynthesis, chorismate => HPP => tyrosine (module M00025, partly present)]
(1) Chorismate <=> Prephenate. Reaction R01715 (CP316_03345), as in step 1 of module M00024.
(2) Prephenate <=> 3-(4-Hydroxyphenyl)pyruvate. Prephenate + NAD+ <=> 3-(4-Hydroxyphenyl)pyruvate + CO2 + NADH + H+ (R01728, EC 1.3.1.12). Catalysed by prephenate dehydrogenase: CP316_00775.
(3) 3-(4-Hydroxyphenyl)pyruvate <=> L-Tyrosine. L-Tyrosine + 2-Oxoglutarate <=> 3-(4-Hydroxyphenyl)pyruvate + L-Glutamate (R00734, EC 2.6.1.9). Catalysed by histidinol-phosphate aminotransferase: hisC, CP316_07030, CP316_07615.

[Further reactions]
* L-Arogenate => L-Phenylalanine. L-Arogenate <=> L-Phenylalanine + H2O + CO2 (R00691, EC 4.2.1.51). Catalysed by prephenate dehydratase: pheA.
* Indoleglycerol phosphate <=> Indole. Indoleglycerol phosphate <=> Indole + D-Glyceraldehyde 3-phosphate (R02340, EC 4.2.1.20). Catalysed by tryptophan synthase alpha chain: trpA; tryptophan synthase beta chain: trpB.
* Indole => L-Tryptophan. L-Serine + Indole <=> L-Tryptophan + H2O (R00674, EC 4.2.1.20). Catalysed by tryptophan synthase alpha chain: trpA; tryptophan synthase beta chain: trpB.

[Modules complete in this genome]
* Tryptophan biosynthesis, chorismate => tryptophan (M00023)
